Biosynthesis of cofactors - Lysobacter enzymogenes M497-1 (part 2 of 2)
KEGG pathway lem01240
Organism: Lysobacter enzymogenes M497-1 (Prokaryotes > Bacteria > other Gammaproteobacteria > Lysobacter)
Projected from a reference pathway through KEGG orthologs, so not all of it need apply to this organism.

Pimeloyl-ACP biosynthesis, BioC-BioH pathway, malonyl-ACP => pimeloyl-ACP (module M00572, partly present):
6) Glutaryl-[acp] methyl ester => 3-Ketopimeloyl-[acp] methyl ester. Glutaryl-[acp] methyl ester + Malonyl-[acyl-carrier protein] <=> 3-Ketopimeloyl-[acp] methyl ester + CO2 + Acyl-carrier protein (R10119, EC 2.3.1.179, 2.3.1.41). Catalysed by 3-oxoacyl-[acyl-carrier-protein] synthase I: LEN_0472; 3-oxoacyl-[acyl-carrier-protein] synthase II: LEN_3271.
7) 3-Ketopimeloyl-[acp] methyl ester => 3-Hydroxypimeloyl-[acp] methyl ester. 3-Ketopimeloyl-[acp] methyl ester + NADPH + H+ <=> 3-Hydroxypimeloyl-[acp] methyl ester + NADP+ (R10120, EC 1.1.1.100). Catalysed by 3-oxoacyl-[acyl-carrier protein] reductase: LEN_0405, LEN_0468, LEN_0697, LEN_2373, LEN_2597, LEN_2855, fabG.
8) 3-Hydroxypimeloyl-[acp] methyl ester => Enoylpimeloyl-[acp] methyl ester. 3-Hydroxypimeloyl-[acp] methyl ester <=> Enoylpimeloyl-[acp] methyl ester + H2O (R10121, EC 4.2.1.59). Catalysed by 3-hydroxyacyl-[acyl-carrier-protein] dehydratase: LEN_1733.
9) Enoylpimeloyl-[acp] methyl ester => Pimeloyl-[acyl-carrier protein] methyl ester. Reaction R10122. No gene is listed for this step.
10) Pimeloyl-[acyl-carrier protein] methyl ester => Pimeloyl-[acyl-carrier protein]. Pimeloyl-[acyl-carrier protein] methyl ester + H2O <=> Pimeloyl-[acyl-carrier protein] + Methanol (R09725, EC 3.1.1.85). Catalysed by pimeloyl-[acyl-carrier protein] methyl ester esterase: bioH (LEN_0285).

Ubiquinone biosynthesis, prokaryotes, chorismate (+ polyprenyl-PP) => ubiquinol (module M00117, partly present):
1) Chorismate <=> 4-Hydroxybenzoate. 4-Hydroxybenzoate + Pyruvate <=> Chorismate (R01302, EC 4.1.3.40). Catalysed by chorismate lyase / 3-hydroxybenzoate synthase: LEN_0460.
2) 4-Hydroxybenzoate + all-trans-Polyprenyl diphosphate => 4-Hydroxy-3-polyprenylbenzoate. all-trans-Polyprenyl diphosphate + 4-Hydroxybenzoate <=> 4-Hydroxy-3-polyprenylbenzoate + Diphosphate (R05000, EC 2.5.1.39). Catalysed by 4-hydroxybenzoate polyprenyltransferase: ubiA (LEN_0276).
3) 4-Hydroxy-3-polyprenylbenzoate => 2-Polyprenylphenol. Reaction R04985. No gene is listed for this step.
4) 2-Polyprenylphenol => 2-Polyprenyl-6-hydroxyphenol. Reaction R08768. No gene is listed for this step.
5) 2-Polyprenyl-6-hydroxyphenol => 2-Polyprenyl-6-methoxyphenol. 2-Polyprenyl-6-hydroxyphenol + S-Adenosyl-L-methionine <=> 2-Polyprenyl-6-methoxyphenol + S-Adenosyl-L-homocysteine (R08769, EC 2.1.1.222). Catalysed by 2-polyprenyl-6-hydroxyphenyl methylase / 3-demethylubiquinone-9 3-methyltransferase: LEN_3164.
6) 2-Polyprenyl-6-methoxyphenol => 2-Methoxy-6-all-trans-polyprenyl-1,4-benzoquinol. 2-Polyprenyl-6-methoxyphenol + Oxygen <=> 2-Methoxy-6-all-trans-polyprenyl-1,4-benzoquinol + H2O (R12658, EC 1.14.13.-). Catalysed by 2-octaprenyl-6-methoxyphenol hydroxylase: LEN_1252.
7) 2-Methoxy-6-all-trans-polyprenyl-1,4-benzoquinol => 5-Methoxy-2-methyl-3-(all-trans-polyprenyl)benzene-1,4-diol. S-Adenosyl-L-methionine + 2-Methoxy-6-all-trans-polyprenyl-1,4-benzoquinol <=> S-Adenosyl-L-homocysteine + 5-Methoxy-2-methyl-3-(all-trans-polyprenyl)benzene-1,4-diol (R09737, EC 2.1.1.201). Catalysed by demethylmenaquinone methyltransferase / 2-methoxy-6-polyprenyl-1,4-benzoquinol methylase: menG (LEN_0695).
8) 5-Methoxy-2-methyl-3-(all-trans-polyprenyl)benzene-1,4-diol => 3-Demethylubiquinol. 5-Methoxy-2-methyl-3-(all-trans-polyprenyl)benzene-1,4-diol + Reduced acceptor + Oxygen <=> 3-Demethylubiquinol + Acceptor + H2O (R12067, EC 1.14.99.60). Catalysed by 3-demethoxyubiquinol 3-hydroxylase: LEN_1253; 3-demethoxyubiquinol 3-hydroxylase: LEN_0940.
9) 3-Demethylubiquinol => Ubiquinol. S-Adenosyl-L-methionine + 3-Demethylubiquinol <=> S-Adenosyl-L-homocysteine + Ubiquinol (R12657, EC 2.1.1.64). Catalysed by 2-polyprenyl-6-hydroxyphenyl methylase / 3-demethylubiquinone-9 3-methyltransferase: LEN_3164.

NAD biosynthesis, tryptophan => quinolinate => NAD (module M00912, partly present):
1) L-Tryptophan => L-Formylkynurenine. L-Tryptophan + Oxygen <=> L-Formylkynurenine (R00678, EC 1.13.11.11). Catalysed by tryptophan 2,3-dioxygenase: tdo (LEN_0907).
2) L-Formylkynurenine => L-Kynurenine. Reaction R01959. No gene is listed for this step.
3) L-Kynurenine => 3-Hydroxy-L-kynurenine. L-Kynurenine + Oxygen + NADPH + H+ <=> 3-Hydroxy-L-kynurenine + NADP+ + H2O (R01960, EC 1.14.13.9). Catalysed by kynurenine 3-monooxygenase: LEN_2355.
4) 3-Hydroxy-L-kynurenine => 3-Hydroxyanthranilate. 3-Hydroxy-L-kynurenine + H2O <=> 3-Hydroxyanthranilate + L-Alanine (R02668, EC 3.7.1.3). Catalysed by kynureninase: LEN_2357.
5) 3-Hydroxyanthranilate => 2-Amino-3-carboxymuconate semialdehyde. 3-Hydroxyanthranilate + Oxygen <=> 2-Amino-3-carboxymuconate semialdehyde (R02665, EC 1.13.11.6). Catalysed by 3-hydroxyanthranilate 3,4-dioxygenase: LEN_2360.
6) 2-Amino-3-carboxymuconate semialdehyde => Quinolinate. Quinolinate + H2O <=> 2-Amino-3-carboxymuconate semialdehyde (R04293). Non-enzymatic.
7) Quinolinate => Nicotinate D-ribonucleotide. Nicotinate D-ribonucleotide + Diphosphate + CO2 <=> Quinolinate + 5-Phospho-alpha-D-ribose 1-diphosphate (R03348, EC 2.4.2.19). Catalysed by nicotinate-nucleotide pyrophosphorylase (carboxylating): nadC (LEN_1533).
8) Nicotinate D-ribonucleotide => Deamino-NAD+. ATP + Nicotinate D-ribonucleotide <=> Diphosphate + Deamino-NAD+ (R03005, EC 2.7.7.18). Catalysed by nicotinate-nucleotide adenylyltransferase: nadD (LEN_1687).
9) Deamino-NAD+ => NAD+. ATP + Deamino-NAD+ + L-Glutamine + H2O <=> AMP + Diphosphate + NAD+ + L-Glutamate (R00257, EC 6.3.5.1). Catalysed by NAD+ synthase (glutamine-hydrolysing): nadE (LEN_1096).

De novo pyrimidine biosynthesis, glutamine (+ PRPP) => UMP (module M00051, partly present):
1) L-Glutamine => Carbamoyl phosphate. 2 ATP + L-Glutamine + HCO3- + H2O <=> 2 ADP + Orthophosphate + L-Glutamate + Carbamoyl phosphate (R00575, EC 6.3.5.5). Catalysed by carbamoyl-phosphate synthase large subunit: carB (LEN_2808); carbamoyl-phosphate synthase small subunit: carA (LEN_2810).
2) Carbamoyl phosphate => N-Carbamoyl-L-aspartate. Carbamoyl phosphate + L-Aspartate <=> Orthophosphate + N-Carbamoyl-L-aspartate (R01397, EC 2.1.3.2). Catalysed by aspartate carbamoyltransferase catalytic subunit: pyrB (LEN_3737).
3) N-Carbamoyl-L-aspartate => (S)-Dihydroorotate. (S)-Dihydroorotate + H2O <=> N-Carbamoyl-L-aspartate (R01993, EC 3.5.2.3). Catalysed by dihydroorotase: LEN_3157.
4) (S)-Dihydroorotate => Orotate. (S)-Dihydroorotate + Quinone <=> Orotate + Hydroquinone (R01868, EC 1.3.5.2). Catalysed by dihydroorotate dehydrogenase: pyrD (LEN_3217).
5) Orotate + 5-Phospho-alpha-D-ribose 1-diphosphate => Orotidine 5'-phosphate. Orotidine 5'-phosphate + Diphosphate <=> Orotate + 5-Phospho-alpha-D-ribose 1-diphosphate (R01870, EC 2.4.2.10). Catalysed by orotate phosphoribosyltransferase: pyrE (LEN_4686).
6) Orotidine 5'-phosphate => UMP. Orotidine 5'-phosphate <=> UMP + CO2 (R00965, EC 4.1.1.23). Catalysed by orotidine-5'-phosphate decarboxylase: pyrF (LEN_1024).

Thiamine biosynthesis, prokaryotes, AIR (+ DXP/glycine) => TMP/TPP (module M00895, partly present):
1) Sulfur-carrier protein => Adenylyl-[sulfur-carrier protein]. Reaction R07459. No gene is listed for this step.
2) Adenylyl-[sulfur-carrier protein] => Thiocarboxy-[sulfur-carrier protein]. Reaction R07461. No gene is listed for this step.
3) New starting compound: Glycine => Iminoglycine. Glycine + Oxygen <=> Iminoglycine + Hydrogen peroxide (R07463, EC 1.4.3.19). Catalysed by glycine oxidase: LEN_2397.
4) 1-Deoxy-D-xylulose 5-phosphate + Iminoglycine + Thiocarboxy-[sulfur-carrier protein] => 2-[(2R,5Z)-2-Carboxy-4-methylthiazol-5(2H)-ylidene]ethyl phosphate. 1-Deoxy-D-xylulose 5-phosphate + Iminoglycine + Thiocarboxy-[sulfur-carrier protein] <=> 2-[(2R,5Z)-2-Carboxy-4-methylthiazol-5(2H)-ylidene]ethyl phosphate + Sulfur-carrier protein + 2 H2O (R10247, EC 2.8.1.10). Catalysed by thiazole synthase: thiG (LEN_3949).
5) 2-[(2R,5Z)-2-Carboxy-4-methylthiazol-5(2H)-ylidene]ethyl phosphate => 2-(2-Carboxy-4-methylthiazol-5-yl)ethyl phosphate. Reaction R09977. No gene is listed for this step.
6) New starting compound: Aminoimidazole ribotide => 4-Amino-2-methyl-5-(phosphooxymethyl)pyrimidine. Aminoimidazole ribotide + S-Adenosyl-L-methionine <=> 4-Amino-2-methyl-5-(phosphooxymethyl)pyrimidine + 5'-Deoxyadenosine + L-Methionine + Formate + CO (R03472, EC 4.1.99.17). Catalysed by phosphomethylpyrimidine synthase: thiC (LEN_4114).
7) 4-Amino-2-methyl-5-(phosphooxymethyl)pyrimidine => 4-Amino-5-hydroxymethyl-2-methylpyrimidine diphosphate. ATP + 4-Amino-2-methyl-5-(phosphooxymethyl)pyrimidine <=> ADP + 4-Amino-5-hydroxymethyl-2-methylpyrimidine diphosphate (R04509, EC 2.7.4.7). Catalysed by hydroxymethylpyrimidine/phosphomethylpyrimidine kinase: thiD (LEN_1871).
8) 4-Amino-5-hydroxymethyl-2-methylpyrimidine diphosphate + 2-(2-Carboxy-4-methylthiazol-5-yl)ethyl phosphate => Thiamin monophosphate. 4-Amino-5-hydroxymethyl-2-methylpyrimidine diphosphate + 2-(2-Carboxy-4-methylthiazol-5-yl)ethyl phosphate <=> Thiamin monophosphate + Diphosphate + CO2 (R10712, EC 2.5.1.3). Catalysed by thiamine-phosphate pyrophosphorylase: thiE (LEN_4082).
9) Thiamin monophosphate => Thiamin diphosphate. ATP + Thiamin monophosphate <=> ADP + Thiamin diphosphate (R00617, EC 2.7.4.16). Catalysed by thiamine-monophosphate kinase: thiL (LEN_1044).

Pyridoxal phosphate biosynthesis, erythrose-4P => pyridoxal-P (module M00124, partly present):
1) D-Erythrose 4-phosphate <=> 4-Phospho-D-erythronate. Reaction R01825. No gene is listed for this step.
2) 4-Phospho-D-erythronate <=> 2-Oxo-3-hydroxy-4-phosphobutanoate. Reaction R04210. No gene is listed for this step.
3) 2-Oxo-3-hydroxy-4-phosphobutanoate <=> O-Phospho-4-hydroxy-L-threonine. O-Phospho-4-hydroxy-L-threonine + 2-Oxoglutarate <=> 2-Oxo-3-hydroxy-4-phosphobutanoate + L-Glutamate (R05085, EC 2.6.1.52). Catalysed by phosphoserine aminotransferase: LEN_2046.
4) O-Phospho-4-hydroxy-L-threonine => 2-Amino-3-oxo-4-phosphonooxybutyrate. O-Phospho-4-hydroxy-L-threonine + NAD+ <=> 2-Amino-3-oxo-4-phosphonooxybutyrate + NADH + H+ (R05681, EC 1.1.1.262). Catalysed by 4-hydroxythreonine-4-phosphate dehydrogenase: LEN_1245.
5) 2-Amino-3-oxo-4-phosphonooxybutyrate => 3-Amino-2-oxopropyl phosphate. 2-Amino-3-oxo-4-phosphonooxybutyrate <=> 3-Amino-2-oxopropyl phosphate + CO2 (R07406, EC 1.1.1.262). Catalysed by 4-hydroxythreonine-4-phosphate dehydrogenase: LEN_1245.
6) 3-Amino-2-oxopropyl phosphate => Pyridoxine phosphate. 3-Amino-2-oxopropyl phosphate + 1-Deoxy-D-xylulose 5-phosphate <=> Pyridoxine phosphate + Orthophosphate + 2 H2O (R05838, EC 2.6.99.2). Catalysed by pyridoxine 5-phosphate synthase: LEN_0014.
7) Pyridoxine phosphate => Pyridoxal phosphate. Pyridoxine phosphate + Oxygen <=> Hydrogen peroxide + Pyridoxal phosphate (R00278, EC 1.4.3.5). Catalysed by pyridoxamine 5'-phosphate oxidase: pdxH (LEN_3758).

Pantothenate biosynthesis, valine/L-aspartate => pantothenate (module M00119, partly present):
1) L-Valine <=> 3-Methyl-2-oxobutanoic acid. L-Valine + 2-Oxoglutarate <=> 3-Methyl-2-oxobutanoic acid + L-Glutamate (R01214, EC 2.6.1.42). Catalysed by branched-chain amino acid aminotransferase: LEN_3886, ilvE (LEN_4126).
2) 3-Methyl-2-oxobutanoic acid => 2-Dehydropantoate. 5,10-Methylenetetrahydrofolate + 3-Methyl-2-oxobutanoic acid + H2O <=> Tetrahydrofolate + 2-Dehydropantoate (R01226, EC 2.1.2.11). Catalysed by 3-methyl-2-oxobutanoate hydroxymethyltransferase: panB (LEN_1882).
3) 2-Dehydropantoate => (R)-Pantoate. Reaction R02472. No gene is listed for this step.
4) New starting compound: L-Aspartate => beta-Alanine. L-Aspartate <=> beta-Alanine + CO2 (R00489, EC 4.1.1.11). Catalysed by aspartate 1-decarboxylase: panD (LEN_1884).
5) (R)-Pantoate + beta-Alanine => Pantothenate. ATP + (R)-Pantoate + beta-Alanine <=> AMP + Diphosphate + Pantothenate (R02473, EC 6.3.2.1). Catalysed by pantoate--beta-alanine ligase: panC (LEN_1883).

C1-unit interconversion, prokaryotes (module M00140, partly present):
1) Tetrahydrofolate => 5,10-Methylenetetrahydrofolate. 5,10-Methylenetetrahydrofolate + Glycine + H2O <=> Tetrahydrofolate + L-Serine (R00945, EC 2.1.2.1). Catalysed by glycine hydroxymethyltransferase: glyA (LEN_1030).
2) 5,10-Methylenetetrahydrofolate <=> 5,10-Methenyltetrahydrofolate. 5,10-Methylenetetrahydrofolate + NADP+ <=> 5,10-Methenyltetrahydrofolate + NADPH (R01220, EC 1.5.1.5). Catalysed by methylenetetrahydrofolate dehydrogenase (NADP+) / methenyltetrahydrofolate cyclohydrolase: folD (LEN_2135).
3) 5,10-Methenyltetrahydrofolate <=> 10-Formyltetrahydrofolate. 5,10-Methenyltetrahydrofolate + H2O <=> 10-Formyltetrahydrofolate + H+ (R01655, EC 3.5.4.9). Catalysed by methylenetetrahydrofolate dehydrogenase (NADP+) / methenyltetrahydrofolate cyclohydrolase: folD.
4) 10-Formyltetrahydrofolate => Tetrahydrofolate. Reaction R00943. No gene is listed for this step.

Further reactions:
  Cobyrinate => Cob(II)yrinate a,c diamide. Cobyrinate + 2 L-Glutamine + 2 ATP + 2 H2O <=> Cob(II)yrinate a,c diamide + 2 L-Glutamate + 2 ADP + 2 Orthophosphate (R05815, EC 6.3.5.11). Catalysed by cobyrinic acid a,c-diamide synthase: cobB (LEN_1112).
  1,4-Dihydroxy-2-naphthoyl-CoA => 1,4-Dihydroxy-2-naphthoate. 1,4-Dihydroxy-2-naphthoyl-CoA + H2O <=> 1,4-Dihydroxy-2-naphthoate + CoA (R07262, EC 3.1.2.28). Catalysed by 1,4-dihydroxy-2-naphthoyl-CoA hydrolase: LEN_0133.
  Hydrogenobyrinate => Hydrogenobyrinate a,c diamide. Hydrogenobyrinate + 2 L-Glutamine + 2 ATP + 2 H2O <=> Hydrogenobyrinate a,c diamide + 2 Orthophosphate + 2 L-Glutamate + 2 ADP (R05224, EC 6.3.5.9). Catalysed by cobyrinic acid a,c-diamide synthase: cobB.
  Demethylmenaquinol => Menaquinol. Demethylmenaquinol + S-Adenosyl-L-methionine <=> Menaquinol + S-Adenosyl-L-homocysteine (R09736, EC 2.1.1.163). Catalysed by demethylmenaquinone methyltransferase / 2-methoxy-6-polyprenyl-1,4-benzoquinol methylase: menG.
  Coproporphyrin III => Fe-coproporphyrin III. Fe-coproporphyrin III + 2 H+ <=> Coproporphyrin III + Fe2+ (R11329, EC 4.99.1.9). Catalysed by protoporphyrin/coproporphyrin ferrochelatase: hemH.
  D-Glucose 1-phosphate => UDP-glucose. UTP + D-Glucose 1-phosphate <=> Diphosphate + UDP-glucose (R00289, EC 2.7.7.9). Catalysed by UTP--glucose-1-phosphate uridylyltransferase: galU (LEN_2111).
  UDP-glucose => UDP-glucuronate. UDP-glucose + H2O + 2 NAD+ <=> UDP-glucuronate + 2 NADH + 2 H+ (R00286, EC 1.1.1.22). Catalysed by UDPglucose 6-dehydrogenase: udgA (LEN_2323).
  Thiamin monophosphate => Thiamine. Thiamin monophosphate + H2O <=> Thiamine + Orthophosphate (R02135, EC 3.1.3.1). Catalysed by alkaline phosphatase: LEN_0817, LEN_3513.
  8-Amino-7-(carboxyamino)nonanoate => Dethiobiotin. 8-Amino-7-(carboxyamino)nonanoate + ATP <=> Dethiobiotin + ADP + Orthophosphate (R12934, EC 6.3.3.3). Catalysed by dethiobiotin synthetase: bioD.
  2-Methyl-6-solanyl-1,4-benzoquinol => Plastoquinol-9. S-Adenosyl-L-methionine + 2-Methyl-6-solanyl-1,4-benzoquinol <=> S-Adenosyl-L-homocysteine + Plastoquinol-9 (R10709, EC 2.1.1.295). Catalysed by MPBQ/MSBQ methyltransferase: LEN_2498.
  Chorismate => 4-Amino-4-deoxychorismate. Chorismate + L-Glutamine <=> 4-Amino-4-deoxychorismate + L-Glutamate (R01716, EC 2.6.1.85). Catalysed by para-aminobenzoate synthetase: pabAB (LEN_0189).
  4-Amino-4-deoxychorismate => 4-Aminobenzoate. 4-Amino-4-deoxychorismate <=> 4-Aminobenzoate + Pyruvate (R05553, EC 4.1.3.38). Catalysed by 4-amino-4-deoxychorismate lyase: LEN_3270.
  2-Methyl-6-phytylquinol => 2,3-Dimethyl-5-phytylquinol. 2-Methyl-6-phytylquinol + S-Adenosyl-L-methionine <=> 2,3-Dimethyl-5-phytylquinol + S-Adenosyl-L-homocysteine (R07501, EC 2.1.1.295). Catalysed by MPBQ/MSBQ methyltransferase: LEN_2498.
  Phylloquinone => Phylloquinol. Phylloquinone + NADH + H+ <=> Phylloquinol + NAD+ (R03816, EC 1.6.5.2). Catalysed by NAD(P)H dehydrogenase (quinone): LEN_2292, LEN_2540, LEN_3440; NAD(P)H dehydrogenase (quinone): LEN_1314, wrbA (LEN_3826).
  Heme => Heme O. Heme + H2O + trans,trans-Farnesyl diphosphate <=> Heme O + Diphosphate (R07411, EC 2.5.1.141). Catalysed by heme o synthase: cyoE (LEN_4650).
  Heme O => Heme A. Heme O + H2O + 2 Acceptor <=> Heme A + 2 Reduced acceptor (R07412, EC 1.17.99.9). Catalysed by heme a synthase: LEN_4651.
  GTP => 7,8-Dihydroneopterin 3'-triphosphate. GTP + H2O <=> 7,8-Dihydroneopterin 3'-triphosphate + Formate (R00424, EC 3.5.4.16). Catalysed by GTP cyclohydrolase IA: folE; GTP cyclohydrolase IB: LEN_3161.
  7,8-Dihydroneopterin 3'-triphosphate => 6-Pyruvoyltetrahydropterin. 7,8-Dihydroneopterin 3'-triphosphate <=> 6-Pyruvoyltetrahydropterin + Triphosphate (R04286, EC 4.2.3.12). Catalysed by 6-pyruvoyltetrahydropterin/6-carboxytetrahydropterin synthase: LEN_4226.
  4-Methyl-5-(2-phosphooxyethyl)thiazole + 4-Amino-5-hydroxymethyl-2-methylpyrimidine diphosphate => Thiamin monophosphate. 4-Amino-5-hydroxymethyl-2-methylpyrimidine diphosphate + 4-Methyl-5-(2-phosphooxyethyl)thiazole <=> Diphosphate + Thiamin monophosphate (R03223, EC 2.5.1.3). Catalysed by thiamine-phosphate pyrophosphorylase: thiE.
  Menaquinone => Menaquinol. Menaquinone + H+ + NADH <=> Menaquinol + NAD+ (R02964, EC 1.6.5.2). Catalysed by NAD(P)H dehydrogenase (quinone): LEN_2292, LEN_2540, LEN_3440; NAD(P)H dehydrogenase (quinone): LEN_1314, wrbA.
  NAD+ => NADP+. ATP + NAD+ <=> ADP + NADP+ (R00104, EC 2.7.1.23). Catalysed by NAD+ kinase: ppnK (LEN_2340).
  Dihydrofolate <=> Folate. Dihydrofolate + NAD+ <=> Folate + NADH + H+ (R02235, EC 1.5.1.3). Catalysed by dihydrofolate reductase: LEN_1239.
  Folate => Tetrahydrofolate. Tetrahydrofolate + 2 NAD+ <=> Folate + 2 NADH + 2 H+ (R00937, EC 1.5.1.3). Catalysed by dihydrofolate reductase: LEN_1239.
  Tetrahydrofolate <=> THF-L-glutamate. ATP + Tetrahydrofolate + L-Glutamate <=> ADP + Orthophosphate + THF-L-glutamate (R00942, EC 6.3.2.17). Catalysed by dihydrofolate synthase / folylpolyglutamate synthase: folC.
  Folate => Tetrahydrofolate. Tetrahydrofolate + 2 NADP+ <=> Folate + 2 NADPH + 2 H+ (R00940, EC 1.5.1.3). Catalysed by dihydrofolate reductase: LEN_1239.
  Dihydrofolate <=> Folate. Dihydrofolate + NADP+ <=> Folate + NADPH + H+ (R02236, EC 1.5.1.3). Catalysed by dihydrofolate reductase: LEN_1239.
  UDP-glucuronate <=> UDP-D-galacturonate (R01385, EC 5.1.3.6). Catalysed by UDP-glucuronate 4-epimerase: LEN_4775.
  4-Amino-5-hydroxymethyl-2-methylpyrimidine => 4-Amino-2-methyl-5-(phosphooxymethyl)pyrimidine. ATP + 4-Amino-5-hydroxymethyl-2-methylpyrimidine <=> ADP + 4-Amino-2-methyl-5-(phosphooxymethyl)pyrimidine (R03471, EC 2.7.1.49). Catalysed by hydroxymethylpyrimidine/phosphomethylpyrimidine kinase: thiD.
  Enzyme N6-(dihydrolipoyl)lysine <=> Enzyme N6-(lipoyl)lysine. Enzyme N6-(dihydrolipoyl)lysine + NAD+ <=> Enzyme N6-(lipoyl)lysine + NADH + H+ (R07618, EC 1.8.1.4). Catalysed by dihydrolipoyl dehydrogenase: LEN_2300, lpdA (LEN_4268).
  L-Methionine => S-Adenosyl-L-methionine. Orthophosphate + Diphosphate + S-Adenosyl-L-methionine <=> ATP + L-Methionine + H2O (R00177, EC 2.5.1.6). Catalysed by S-adenosylmethionine synthetase: metK (LEN_3869).
  Cob(I)alamin => Cobamide coenzyme. ATP + Cob(I)alamin <=> Triphosphate + Cobamide coenzyme (R01492, EC 2.5.1.17). Catalysed by cob(I)alamin adenosyltransferase: LEN_1250; cob(I)alamin adenosyltransferase: cobA.
  Biopterin => Tetrahydrobiopterin. Tetrahydrobiopterin + 2 NADP+ <=> Biopterin + 2 NADPH + 2 H+ (R01812, EC 1.5.1.33). Catalysed by pteridine reductase: LEN_2023.
  3-(4-Hydroxyphenyl)pyruvate => Homogentisate. 3-(4-Hydroxyphenyl)pyruvate + Oxygen <=> Homogentisate + CO2 (R02521, EC 1.13.11.27). Catalysed by 4-hydroxyphenylpyruvate dioxygenase: hpd (LEN_0910).
  Biopterin => 7,8-Dihydrobiopterin. 7,8-Dihydrobiopterin + NADP+ <=> Biopterin + NADPH + H+ (R12644, EC 1.5.1.33). Catalysed by pteridine reductase: LEN_2023.
  7,8-Dihydrobiopterin => Tetrahydrobiopterin. Tetrahydrobiopterin + NADP+ <=> 7,8-Dihydrobiopterin + NADPH + H+ (R11765, EC 1.5.1.3, 1.5.1.33). Catalysed by dihydrofolate reductase: LEN_1239; pteridine reductase: LEN_2023.
  THF-polyglutamate <=> THF-polyglutamate. ATP + THF-polyglutamate(n) + L-Glutamate <=> ADP + Orthophosphate + THF-polyglutamate(n+1) (R04241, EC 6.3.2.17). Catalysed by dihydrofolate synthase / folylpolyglutamate synthase: folC.

Modules complete in this genome:
  Riboflavin biosynthesis, plants and bacteria, GTP => riboflavin/FMN/FAD (M00125)
  Tetrahydrofolate biosynthesis, GTP => THF (M00126)
  Adenine ribonucleotide biosynthesis, IMP => ADP,ATP (M00049)
  Pyrimidine ribonucleotide biosynthesis, UMP => UDP/UTP,CDP/CTP (M00052)
  Glutathione biosynthesis, glutamate => glutathione (M00118)
  Coenzyme A biosynthesis, pantothenate => CoA (M00120)
  Heme biosynthesis, plants and bacteria, glutamate => heme (M00121)
  Cobalamin biosynthesis, cobyrinate a,c-diamide => cobalamin (M00122)
  Biotin biosynthesis, pimeloyl-ACP/CoA => biotin (M00123)
  Siroheme biosynthesis, glutamyl-tRNA => siroheme (M00846)
  Lipoic acid biosynthesis, plants and bacteria, octanoyl-ACP => dihydrolipoyl-E2/H (M00881)
  Molybdenum cofactor biosynthesis, GTP => molybdenum cofactor (M00880)
